A KEGG organism pathway
Organism: Acropora digitifera (stony coral) (Eukaryotes > Animals > other Eumetazoa > Cnidarians)
Derived from the reference map by orthology, which does not show that the pathway is active here.

Reaction sequence 1
Step 1: beta-D-Glucose 6-phosphate <=> D-Glucono-1,5-lactone 6-phosphate. beta-D-Glucose 6-phosphate + NADP+ <=> D-Glucono-1,5-lactone 6-phosphate + NADPH + H+ (R02736, EC 1.1.1.363, 1.1.1.49). Catalysed by glucose-6-phosphate 1-dehydrogenase: 107338653. Alternatively: beta-D-Glucose 6-phosphate + NAD+ <=> D-Glucono-1,5-lactone 6-phosphate + NADH + H+ (R10907, EC 1.1.1.363). Catalysed by glucose-6-phosphate 1-dehydrogenase: 107338653.
Step 2: D-Glucono-1,5-lactone 6-phosphate <=> 6-Phospho-D-gluconate. D-Glucono-1,5-lactone 6-phosphate + H2O <=> 6-Phospho-D-gluconate (R02035, EC 3.1.1.31). Catalysed by hexose-6-phosphate dehydrogenase: 107345186.
Step 3: 6-Phospho-D-gluconate <=> D-Ribulose 5-phosphate. 6-Phospho-D-gluconate + NADP+ <=> D-Ribulose 5-phosphate + CO2 + NADPH + H+ (R01528, EC 1.1.1.44). Catalysed by 6-phosphogluconate dehydrogenase: 107346466. Alternatively: 6-Phospho-D-gluconate + NAD+ <=> D-Ribulose 5-phosphate + CO2 + NADH + H+ (R10221, EC 1.1.1.343). Catalysed by 6-phosphogluconate dehydrogenase: 107346466.
Step 4: D-Ribulose 5-phosphate <=> D-Xylulose 5-phosphate (R01529, EC 5.1.3.1). Catalysed by ribulose-phosphate 3-epimerase: 107343343, 107344947, 107344953.
Step 5: From the product of step 3: D-Ribulose 5-phosphate <=> D-Ribose 5-phosphate. D-Ribose 5-phosphate <=> D-Ribulose 5-phosphate (R01056, EC 5.3.1.6). Catalysed by ribose 5-phosphate isomerase A: 107349475.
Step 6: D-Ribose 5-phosphate + D-Xylulose 5-phosphate <=> Sedoheptulose 7-phosphate + D-Glyceraldehyde 3-phosphate. Sedoheptulose 7-phosphate + D-Glyceraldehyde 3-phosphate <=> D-Ribose 5-phosphate + D-Xylulose 5-phosphate (R01641, EC 2.2.1.1). Catalysed by transketolase: 107340124, 107340169.
Step 7: Sedoheptulose 7-phosphate + D-Glyceraldehyde 3-phosphate <=> D-Erythrose 4-phosphate + D-Fructose 6-phosphate (R08575, EC 2.2.1.2). Catalysed by transaldolase: 107341649.
Step 8: D-Erythrose 4-phosphate + D-Xylulose 5-phosphate <=> D-Fructose 6-phosphate + D-Glyceraldehyde 3-phosphate. D-Fructose 6-phosphate + D-Glyceraldehyde 3-phosphate <=> D-Erythrose 4-phosphate + D-Xylulose 5-phosphate (R01067, EC 2.2.1.1). Catalysed by transketolase: 107340124, 107340169.
Step 9: D-Fructose 6-phosphate <=> alpha-D-Glucose 6-phosphate. alpha-D-Glucose 6-phosphate <=> D-Fructose 6-phosphate (R13199, EC 5.3.1.9). Catalysed by glucose-6-phosphate isomerase: 107355739.
Step 10: alpha-D-Glucose 6-phosphate <=> beta-D-Glucose 6-phosphate (R02739, EC 5.1.3.15, 5.3.1.9). Catalysed by glucose-6-phosphate 1-epimerase: 107342952; glucose-6-phosphate isomerase: 107355739.

Reaction sequence 2 (genes listed for only part of it)
Step 1: CO2 + D-Ribulose 1,5-bisphosphate <=> 3-Phospho-D-glycerate. Reaction R00024. No gene is listed for this step.
Step 2: 3-Phospho-D-glycerate <=> 3-Phospho-D-glyceroyl phosphate. ATP + 3-Phospho-D-glycerate <=> ADP + 3-Phospho-D-glyceroyl phosphate (R01512, EC 2.7.2.3). Catalysed by phosphoglycerate kinase: 107353634, 107354815.
Step 3: 3-Phospho-D-glyceroyl phosphate <=> D-Glyceraldehyde 3-phosphate. D-Glyceraldehyde 3-phosphate + Orthophosphate + NAD+ <=> 3-Phospho-D-glyceroyl phosphate + NADH + H+ (R01061, EC 1.2.1.12). Catalysed by glyceraldehyde 3-phosphate dehydrogenase (phosphorylating): 107332108, 107353226.
Step 4: D-Glyceraldehyde 3-phosphate <=> Glycerone phosphate (R01015, EC 5.3.1.1). Catalysed by triosephosphate isomerase (TIM): 107351221.
Step 5: D-Glyceraldehyde 3-phosphate + Glycerone phosphate <=> D-Fructose 1,6-bisphosphate. D-Fructose 1,6-bisphosphate <=> Glycerone phosphate + D-Glyceraldehyde 3-phosphate (R01068, EC 4.1.2.13). Catalysed by fructose-bisphosphate aldolase, class I: 107328687.
Step 6: D-Fructose 1,6-bisphosphate <=> D-Fructose 6-phosphate. D-Fructose 1,6-bisphosphate + H2O <=> D-Fructose 6-phosphate + Orthophosphate (R00762, EC 3.1.3.11). Catalysed by fructose-1,6-bisphosphatase I: 107348250.
Step 7: D-Fructose 6-phosphate + D-Glyceraldehyde 3-phosphate <=> D-Erythrose 4-phosphate + D-Xylulose 5-phosphate. Reaction R01067 (107340124, 107340169), as in step 8 of reaction sequence 1.
Step 8: D-Erythrose 4-phosphate + Glycerone phosphate <=> Sedoheptulose 1,7-bisphosphate. Sedoheptulose 1,7-bisphosphate <=> Glycerone phosphate + D-Erythrose 4-phosphate (R01829, EC 4.1.2.13). Catalysed by fructose-bisphosphate aldolase, class I: 107328687.
Step 9: From the product of step 7: D-Erythrose 4-phosphate + D-Fructose 6-phosphate <=> Sedoheptulose 7-phosphate + D-Glyceraldehyde 3-phosphate. Reaction R08575 (107341649), as in step 7 of reaction sequence 1.
Step 10: From the product of step 8: Sedoheptulose 1,7-bisphosphate <=> Sedoheptulose 7-phosphate. Reaction R01845. No gene is listed for this step.
Step 11: Sedoheptulose 7-phosphate + D-Glyceraldehyde 3-phosphate <=> D-Ribose 5-phosphate + D-Xylulose 5-phosphate. Reaction R01641 (107340124, 107340169), as in step 6 of reaction sequence 1.
Step 12: D-Ribose 5-phosphate <=> D-Ribulose 5-phosphate. Reaction R01056 (107349475), as in step 5 of reaction sequence 1.
Step 13: From the product of step 11: D-Xylulose 5-phosphate <=> D-Ribulose 5-phosphate. Reaction R01529 (107343343, 107344947, 107344953), as in step 4 of reaction sequence 1.
Step 14: D-Ribulose 5-phosphate <=> D-Ribulose 1,5-bisphosphate. Reaction R01523. No gene is listed for this step.

Further reactions
3-Hydroxypropionyl-CoA <=> Propenoyl-CoA. 3-Hydroxypropionyl-CoA <=> Propenoyl-CoA + H2O (R03045, EC 4.2.1.17). Catalysed by enoyl-CoA hydratase: 107354050, 107354051; enoyl-CoA hydratase / long-chain 3-hydroxyacyl-CoA dehydrogenase: 107334024.
Propanoyl-CoA <=> (S)-Methylmalonyl-CoA. ATP + Propanoyl-CoA + HCO3- <=> ADP + Orthophosphate + (S)-Methylmalonyl-CoA (R01859, EC 6.4.1.3). Catalysed by propionyl-CoA carboxylase alpha subunit: 107345276; propionyl-CoA carboxylase beta subunit: 107327488, 107340305.
(S)-Methylmalonyl-CoA <=> (R)-Methylmalonyl-CoA. (R)-Methylmalonyl-CoA <=> (S)-Methylmalonyl-CoA (R02765, EC 5.1.99.1). Catalysed by methylmalonyl-CoA/ethylmalonyl-CoA epimerase: 107333622.
(R)-Methylmalonyl-CoA <=> Succinyl-CoA (R00833, EC 5.4.99.2). Catalysed by methylmalonyl-CoA mutase: 107357117.
Succinate <=> Fumarate. Quinone + Succinate <=> Hydroquinone + Fumarate (R02164, EC 1.3.5.1). Catalysed by succinate dehydrogenase (ubiquinone) flavoprotein subunit: 107331467, 107348916; succinate dehydrogenase (ubiquinone) iron-sulfur subunit: 107333862; succinate dehydrogenase (ubiquinone) cytochrome b560 subunit: 107335287; succinate dehydrogenase (ubiquinone) membrane anchor subunit: 107335288.
Fumarate <=> (S)-Malate. (S)-Malate <=> Fumarate + H2O (R01082, EC 4.2.1.2). Catalysed by fumarate hydratase, class II: 107337645.
Crotonoyl-CoA <=> (S)-3-Hydroxybutanoyl-CoA. (S)-3-Hydroxybutanoyl-CoA <=> Crotonoyl-CoA + H2O (R03026, EC 4.2.1.17). Catalysed by enoyl-CoA hydratase: 107354050, 107354051; enoyl-CoA hydratase / long-chain 3-hydroxyacyl-CoA dehydrogenase: 107334024.
(S)-3-Hydroxybutanoyl-CoA <=> Acetoacetyl-CoA. (S)-3-Hydroxybutanoyl-CoA + NAD+ <=> Acetoacetyl-CoA + NADH + H+ (R01975, EC 1.1.1.35). Catalysed by 3-hydroxyacyl-CoA dehydrogenase: 107338199.
Acetoacetyl-CoA <=> Acetyl-CoA. 2 Acetyl-CoA <=> CoA + Acetoacetyl-CoA (R00238, EC 2.3.1.9). Catalysed by acetyl-CoA C-acetyltransferase: 107343005, 107355575.
Pyruvate <=> Oxaloacetate. ATP + Pyruvate + HCO3- <=> ADP + Orthophosphate + Oxaloacetate (R00344, EC 6.4.1.1). Catalysed by pyruvate carboxylase: 107338112.
Oxaloacetate <=> (S)-Malate. (S)-Malate + NAD+ <=> Oxaloacetate + NADH + H+ (R00342, EC 1.1.1.37). Catalysed by malate dehydrogenase: 107337641; malate dehydrogenase: 107341339.
2-Oxoglutarate <=> Isocitrate. Isocitrate + NADP+ <=> 2-Oxoglutarate + CO2 + NADPH + H+ (R00267, EC 1.1.1.42). Catalysed by isocitrate dehydrogenase: 107342799, 107351780.
Isocitrate <=> cis-Aconitate. Isocitrate <=> cis-Aconitate + H2O (R01900, EC 4.2.1.3). Catalysed by aconitate hydratase: 107329495, 107339851.
cis-Aconitate <=> Citrate. Citrate <=> cis-Aconitate + H2O (R01325, EC 4.2.1.3). Catalysed by aconitate hydratase: 107329495, 107339851.
Citrate <=> Acetyl-CoA. ATP + Citrate + CoA <=> ADP + Orthophosphate + Acetyl-CoA + Oxaloacetate (R00352, EC 2.3.3.8). Catalysed by ATP citrate (pro-S)-lyase: 107347837, 107353141.
(2S)-Ethylmalonyl-CoA <=> (2R)-Ethylmalonyl-CoA (R09979, EC 5.1.99.1). Catalysed by methylmalonyl-CoA/ethylmalonyl-CoA epimerase: 107333622.
Oxaloacetate + Acetyl-CoA <=> Citrate. Citrate + CoA <=> Acetyl-CoA + H2O + Oxaloacetate (R00351, EC 2.3.3.1). Catalysed by citrate synthase: 107335964.
Isocitrate <=> Oxalosuccinate. Isocitrate + NADP+ <=> Oxalosuccinate + NADPH + H+ (R01899, EC 1.1.1.42). Catalysed by isocitrate dehydrogenase: 107342799, 107351780.
Oxalosuccinate <=> 2-Oxoglutarate. Oxalosuccinate <=> 2-Oxoglutarate + CO2 (R00268, EC 1.1.1.42). Catalysed by isocitrate dehydrogenase: 107342799, 107351780.
2-Oxoglutarate <=> L-Glutamate. L-Glutamate + NADP+ + H2O <=> 2-Oxoglutarate + Ammonia + NADPH + H+ (R00248, EC 1.4.1.3). Catalysed by glutamate dehydrogenase (NAD(P)+): 107332319, 107332320.
Glutaryl-CoA <=> Crotonoyl-CoA. Glutaryl-CoA + Electron-transferring flavoprotein <=> Crotonoyl-CoA + Reduced electron-transferring flavoprotein + CO2 (R02488, EC 1.3.8.6). Catalysed by glutaryl-CoA dehydrogenase: 107353633, 107354835.
Glycine <=> L-Serine. 5,10-Methylenetetrahydrofolate + Glycine + H2O <=> Tetrahydrofolate + L-Serine (R00945, EC 2.1.2.1). Catalysed by glycine hydroxymethyltransferase: 107336012, 107345628.
L-Serine <=> Hydroxypyruvate. L-Serine + Glyoxylate <=> Hydroxypyruvate + Glycine (R00588, EC 2.6.1.45). Catalysed by alanine-glyoxylate transaminase / serine-glyoxylate transaminase / serine-pyruvate transaminase: 107350955.
Hydroxypyruvate <=> D-Glycerate. D-Glycerate + NAD+ <=> Hydroxypyruvate + NADH + H+ (R01388, EC 1.1.1.81). Catalysed by glyoxylate/hydroxypyruvate reductase: 107340311, 107347562.
D-Glycerate <=> 2-Phospho-D-glycerate. D-Glycerate + ATP <=> 2-Phospho-D-glycerate + ADP (R08572, EC 2.7.1.165). Catalysed by glycerate 2-kinase: 107344818.
2-Phospho-D-glycerate <=> Phosphoenolpyruvate. 2-Phospho-D-glycerate <=> Phosphoenolpyruvate + H2O (R00658, EC 4.2.1.11). Catalysed by enolase 1/2/3: 107330595, 107338477.
5-Carboxy-2-pentenoyl-CoA <=> (3S)-3-Hydroxyadipyl-CoA. 5-Carboxy-2-pentenoyl-CoA + H2O <=> (3S)-3-Hydroxyadipyl-CoA (R06942, EC 4.2.1.17). Catalysed by enoyl-CoA hydratase: 107354050, 107354051; enoyl-CoA hydratase / long-chain 3-hydroxyacyl-CoA dehydrogenase: 107334024.
(3S)-3-Hydroxyadipyl-CoA <=> 3-Oxoadipyl-CoA. (3S)-3-Hydroxyadipyl-CoA + NAD+ <=> 3-Oxoadipyl-CoA + NADH + H+ (R06941, EC 1.1.1.35). Catalysed by 3-hydroxyacyl-CoA dehydrogenase: 107338199.
Oxaloacetate <=> L-Aspartate. L-Aspartate + 2-Oxoglutarate <=> Oxaloacetate + L-Glutamate (R00355, EC 2.6.1.1). Catalysed by aspartate aminotransferase, cytoplasmic: 107342068; aspartate aminotransferase, mitochondrial: 107332188, 107342271.
Pyruvate <=> L-Alanine. L-Alanine + 2-Oxoglutarate <=> Pyruvate + L-Glutamate (R00258, EC 2.6.1.2). Catalysed by alanine transaminase: 107338808, 107338832, 107345477, 107345480, 107345488.
Acetate <=> Acetyl-CoA. ATP + Acetate + CoA <=> AMP + Diphosphate + Acetyl-CoA (R00235, EC 6.2.1.1). Catalysed by acetyl-CoA synthetase: 107327339, 107329056, 107335083.
Formate + Tetrahydrofolate <=> 10-Formyltetrahydrofolate. Tetrahydrofolate + Formate + ATP <=> ADP + Orthophosphate + 10-Formyltetrahydrofolate (R00943, EC 6.3.4.3). Catalysed by methylenetetrahydrofolate dehydrogenase (NADP+) / methenyltetrahydrofolate cyclohydrolase / formyltetrahydrofolate synthetase: 107335679.
10-Formyltetrahydrofolate <=> 5,10-Methenyltetrahydrofolate. 5,10-Methenyltetrahydrofolate + H2O <=> 10-Formyltetrahydrofolate + H+ (R01655, EC 3.5.4.9). Catalysed by methylenetetrahydrofolate dehydrogenase (NADP+) / methenyltetrahydrofolate cyclohydrolase / formyltetrahydrofolate synthetase: 107335679.
5,10-Methenyltetrahydrofolate <=> 5,10-Methylenetetrahydrofolate. 5,10-Methylenetetrahydrofolate + NADP+ <=> 5,10-Methenyltetrahydrofolate + NADPH (R01220, EC 1.5.1.5). Catalysed by methylenetetrahydrofolate dehydrogenase (NADP+) / methenyltetrahydrofolate cyclohydrolase / formyltetrahydrofolate synthetase: 107335679.
(2R)-3-Sulfolactate <=> 3-Sulfopyruvate. (2R)-3-Sulfolactate + NAD+ <=> 3-Sulfopyruvate + NADH + H+ (R07136, EC 1.1.1.37). Catalysed by malate dehydrogenase: 107337641; malate dehydrogenase: 107341339.
3-Oxopropanoate <=> Acetyl-CoA. 3-Oxopropanoate + CoA + NAD+ <=> Acetyl-CoA + CO2 + NADH + H+ (R00705, EC 1.2.1.18, 1.2.1.27). Catalysed by malonate-semialdehyde dehydrogenase (acetylating) / methylmalonate-semialdehyde dehydrogenase: 107341843.
3-Oxopropanoate <=> Acetyl-CoA. 3-Oxopropanoate + CoA + NADP+ <=> Acetyl-CoA + CO2 + NADPH + H+ (R00706, EC 1.2.1.18). Catalysed by malonate-semialdehyde dehydrogenase (acetylating) / methylmalonate-semialdehyde dehydrogenase: 107341843.
Glycerone <=> Glycerone phosphate. ATP + Glycerone <=> ADP + Glycerone phosphate (R01011, EC 2.7.1.29). Catalysed by triose/dihydroxyacetone kinase / FAD-AMP lyase (cyclizing): 107338117.
D-Fructose 6-phosphate <=> D-Fructose 1,6-bisphosphate. ATP + D-Fructose 6-phosphate <=> ADP + D-Fructose 1,6-bisphosphate (R00756, EC 2.7.1.11). Catalysed by 6-phosphofructokinase 1: 107336899.
(S)-Malate <=> Pyruvate + CO2. (S)-Malate + NADP+ <=> Pyruvate + CO2 + NADPH + H+ (R00216, EC 1.1.1.40). Catalysed by malate dehydrogenase (oxaloacetate-decarboxylating)(NADP+): 107330807, 107343004.
Sulfate <=> Adenylyl sulfate. ATP + Sulfate <=> Diphosphate + Adenylyl sulfate (R00529, EC 2.7.7.4). Catalysed by 3'-phosphoadenosine 5'-phosphosulfate synthase: 107342836.
Adenylyl sulfate <=> 3'-Phosphoadenylyl sulfate. ATP + Adenylyl sulfate <=> ADP + 3'-Phosphoadenylyl sulfate (R00509, EC 2.7.1.25). Catalysed by 3'-phosphoadenosine 5'-phosphosulfate synthase: 107342836.
Acetaldehyde <=> Acetate. Acetaldehyde + NAD+ + H2O <=> Acetate + NADH + H+ (R00710, EC 1.2.1.3). Catalysed by aldehyde dehydrogenase (NAD+): 107333300, 107349609; aldehyde dehydrogenase family 9 member A1: 107327307; aldehyde dehydrogenase family 7 member A1: 107348248.
Glycolate <=> Glyoxylate. Glycolate + NADP+ <=> Glyoxylate + NADPH + H+ (R00465, EC 1.1.1.79). Catalysed by glyoxylate/hydroxypyruvate reductase: 107340311, 107347562.
Succinate <=> Succinyl-CoA. ITP + Succinate + CoA <=> IDP + Orthophosphate + Succinyl-CoA (R00727, EC 6.2.1.4). Catalysed by succinyl-CoA synthetase alpha subunit: 107333038, 107357955; succinyl-CoA synthetase beta subunit: 107328402, 107340263, 107350260.
Fumarate + Acetoacetate <=> 4-Fumarylacetoacetate. Acetoacetate + Fumarate <=> 4-Fumarylacetoacetate + H2O (R01364, EC 3.7.1.2). Catalysed by fumarylacetoacetase: 107345508.
Pyruvate <=> Phosphoenolpyruvate. ATP + Pyruvate <=> ADP + Phosphoenolpyruvate (R00200, EC 2.7.1.40). Catalysed by pyruvate kinase: 107347254.
Phosphoenolpyruvate <=> 3-Phosphonopyruvate (R00661, EC 5.4.2.9). Catalysed by phosphoenolpyruvate phosphomutase: 107334552.
3-Phosphonopyruvate <=> Phosphonoacetaldehyde. 3-Phosphonopyruvate <=> Phosphonoacetaldehyde + CO2 (R04053, EC 4.1.1.82). Catalysed by phosphonopyruvate decarboxylase: 107333309.
Pyruvate <=> Acetyl-CoA. Pyruvate + CoA + NAD+ <=> Acetyl-CoA + CO2 + NADH + H+ (R00209, EC 1.2.1.104). Catalysed by pyruvate dehydrogenase E1 component subunit alpha: 107330258, 107350497; pyruvate dehydrogenase E1 component subunit beta: 107355899; dihydrolipoyl dehydrogenase: 107346099; pyruvate dehydrogenase E2 component (dihydrolipoyllysine-residue acetyltransferase): 107341758.
Succinate semialdehyde <=> Succinate. Succinate semialdehyde + NAD+ + H2O <=> Succinate + NADH + H+ (R00713, EC 1.2.1.24). Catalysed by succinate-semialdehyde dehydrogenase: 107331082.
Oxaloacetate <=> Phosphoenolpyruvate. GTP + Oxaloacetate <=> GDP + Phosphoenolpyruvate + CO2 (R00431, EC 4.1.1.32). Catalysed by phosphoenolpyruvate carboxykinase (GTP): 107357746.
Oxaloacetate <=> Phosphoenolpyruvate. ITP + Oxaloacetate <=> IDP + Phosphoenolpyruvate + CO2 (R00726, EC 4.1.1.32). Catalysed by phosphoenolpyruvate carboxykinase (GTP): 107357746.
L-Glutamate <=> L-Glutamine. 2 L-Glutamate + NAD+ <=> L-Glutamine + 2-Oxoglutarate + NADH + H+ (R00093, EC 1.4.1.14). Catalysed by glutamate synthase (NADH): 107355563.
L-Glutamate <=> 2-Oxoglutarate. L-Glutamate + NAD+ + H2O <=> 2-Oxoglutarate + Ammonia + NADH + H+ (R00243, EC 1.4.1.3). Catalysed by glutamate dehydrogenase (NAD(P)+): 107332319, 107332320.
2-Oxoglutarate <=> Succinyl-CoA. 2-Oxoglutarate + CoA + NAD+ <=> Succinyl-CoA + CO2 + NADH + H+ (R08549, EC 1.2.1.105). Catalysed by 2-oxoglutarate dehydrogenase E1 component: 107328249, 107355973; dihydrolipoyl dehydrogenase: 107346099; 2-oxoglutarate dehydrogenase E2 component (dihydrolipoamide succinyltransferase): 107349215.
4-Aminobutanoate <=> Succinate semialdehyde. 4-Aminobutanoate + 2-Oxoglutarate <=> Succinate semialdehyde + L-Glutamate (R01648, EC 2.6.1.19). Catalysed by 4-aminobutyrate aminotransferase / (S)-3-amino-2-methylpropionate transaminase: 107331838.
L-Glutamate <=> L-Glutamyl-tRNA(Glu). tRNA(Glu) + L-Glutamate + ATP <=> L-Glutamyl-tRNA(Glu) + Diphosphate + AMP (R05578, EC 6.1.1.17). Catalysed by bifunctional glutamyl/prolyl-tRNA synthetase: 107336445.
5-Aminolevulinate <=> Porphobilinogen. 2 5-Aminolevulinate <=> Porphobilinogen + 2 H2O (R00036, EC 4.2.1.24). Catalysed by porphobilinogen synthase: 107326990.
Porphobilinogen <=> Hydroxymethylbilane. 4 Porphobilinogen + H2O <=> Hydroxymethylbilane + 4 Ammonia (R00084, EC 2.5.1.61). Catalysed by hydroxymethylbilane synthase: 107347570.
Hydroxymethylbilane <=> Uroporphyrinogen III. Hydroxymethylbilane <=> Uroporphyrinogen III + H2O (R03165, EC 4.2.1.75). Catalysed by uroporphyrinogen-III synthase: 107350415, 107353475.
Isocitrate <=> 2-Oxoglutarate. Isocitrate + NAD+ <=> 2-Oxoglutarate + CO2 + NADH + H+ (R00709, EC 1.1.1.41). Catalysed by isocitrate dehydrogenase (NAD+): 107345159, 107347830, 107351813.
3-Phospho-D-glycerate <=> 3-Phosphonooxypyruvate. 3-Phospho-D-glycerate + NAD+ <=> 3-Phosphonooxypyruvate + NADH + H+ (R01513, EC 1.1.1.95). Catalysed by D-3-phosphoglycerate dehydrogenase / 2-oxoglutarate reductase: 107354697.
D-Ribose 5-phosphate <=> 5-Phospho-alpha-D-ribose 1-diphosphate. ATP + D-Ribose 5-phosphate <=> AMP + 5-Phospho-alpha-D-ribose 1-diphosphate (R01049, EC 2.7.6.1). Catalysed by ribose-phosphate pyrophosphokinase: 107348733.
L-Pipecolate <=> (S)-2,3,4,5-Tetrahydropyridine-2-carboxylate. L-Pipecolate + Oxygen <=> (S)-2,3,4,5-Tetrahydropyridine-2-carboxylate + Hydrogen peroxide (R02204, EC 1.5.3.7). Catalysed by sarcosine oxidase / L-pipecolate oxidase: 107353908.
L-2-Aminoadipate 6-semialdehyde <=> L-2-Aminoadipate. L-2-Aminoadipate 6-semialdehyde + NAD+ + H2O <=> L-2-Aminoadipate + NADH + H+ (R03102, EC 1.2.1.31). Catalysed by aldehyde dehydrogenase family 7 member A1: 107348248.
L-2-Aminoadipate 6-semialdehyde <=> L-2-Aminoadipate. L-2-Aminoadipate 6-semialdehyde + NADP+ + H2O <=> L-2-Aminoadipate + NADPH + H+ (R03103, EC 1.2.1.31). Catalysed by aldehyde dehydrogenase family 7 member A1: 107348248.
L-Serine <=> 5,10-Methylenetetrahydromethanopterin. L-Serine + 5,6,7,8-Tetrahydromethanopterin <=> 5,10-Methylenetetrahydromethanopterin + Glycine + H2O (R09099, EC 2.1.2.1). Catalysed by glycine hydroxymethyltransferase: 107336012, 107345628.
2-Phospho-D-glycerate <=> 3-Phospho-D-glycerate (R01518, EC 5.4.2.12). Catalysed by 2,3-bisphosphoglycerate-independent phosphoglycerate mutase: 107354794.
alpha-D-Glucose 6-phosphate <=> beta-D-Fructose 6-phosphate (R02740, EC 5.3.1.9). Catalysed by glucose-6-phosphate isomerase: 107355739.
Homogentisate <=> 4-Maleylacetoacetate. Homogentisate + Oxygen <=> 4-Maleylacetoacetate (R02519, EC 1.13.11.5). Catalysed by homogentisate 1,2-dioxygenase: 107350504.
4-Maleylacetoacetate <=> 4-Fumarylacetoacetate (R03181, EC 5.2.1.2). Catalysed by maleylacetoacetate isomerase: 107326954, 107353185.
3-Fumarylpyruvate <=> Fumarate + Pyruvate. 3-Fumarylpyruvate + H2O <=> Fumarate + Pyruvate (R01085, EC 3.7.1.5). Catalysed by acylpyruvate hydrolase: 107333226.
S-(Hydroxymethyl)glutathione <=> S-Formylglutathione. S-(Hydroxymethyl)glutathione + NAD+ <=> S-Formylglutathione + NADH + H+ (R06983, EC 1.1.1.284). Catalysed by S-(hydroxymethyl)glutathione dehydrogenase / alcohol dehydrogenase: 107344261, 107344276.
S-Formylglutathione <=> Formate. S-Formylglutathione + H2O <=> Formate + Glutathione (R00527, EC 3.1.2.12). Catalysed by S-formylglutathione hydrolase: 107328645.
5-Methyltetrahydrofolate <=> 5,10-Methylenetetrahydrofolate. 5-Methyltetrahydrofolate + NADP+ <=> 5,10-Methylenetetrahydrofolate + NADPH + H+ (R01224, EC 1.5.1.53). Catalysed by methylenetetrahydrofolate reductase (NADPH): 107327049.
D-Gluconic acid <=> 6-Phospho-D-gluconate. ATP + D-Gluconic acid <=> ADP + 6-Phospho-D-gluconate (R01737, EC 2.7.1.12). Catalysed by gluconokinase: 107338577.
Xanthine <=> Urate. Xanthine + NAD+ + H2O <=> Urate + NADH + H+ (R02103, EC 1.17.1.4). Catalysed by xanthine dehydrogenase/oxidase: 107328902, 107337555, 107348750, 107355055.
Urate <=> 5-Hydroxyisourate. Urate + Oxygen + H2O <=> 5-Hydroxyisourate + Hydrogen peroxide (R02106, EC 1.7.3.3). Catalysed by urate oxidase: 107344624.
Allantoate <=> (S)-Ureidoglycolate + Urea. Allantoate + H2O <=> (S)-Ureidoglycolate + Urea (R02422, EC 3.5.3.4). Catalysed by allantoicase: 107329308, 107338393.
Urea <=> HCO3- + Ammonia. Urea + 2 H2O <=> HCO3- + 2 Ammonia (R13420, EC 3.5.1.5). Catalysed by urease: 107327947.
Ammonia <=> L-Glutamine. ATP + L-Glutamate + Ammonia <=> ADP + Orthophosphate + L-Glutamine (R00253, EC 6.3.1.2). Catalysed by glutamine synthetase: 107327524.
1,3,7-Trimethyluric acid <=> 3,6,8-Trimethylallantoin. 1,3,7-Trimethyluric acid + Oxygen + 2 H2O <=> 3,6,8-Trimethylallantoin + CO2 + Hydrogen peroxide (R07981, EC 1.7.3.3). Catalysed by urate oxidase: 107344624.
3'-Phosphoadenylyl sulfate <=> Adenylyl sulfate. 3'-Phosphoadenylyl sulfate + H2O <=> Adenylyl sulfate + Orthophosphate (R00508, EC 3.1.3.7). Catalysed by 3'(2'), 5'-bisphosphate nucleotidase: 107356889; Golgi-resident PAP phosphatase: 107345998.
Sulfite <=> Sulfate. Sulfite + Oxygen + H2O <=> Sulfate + Hydrogen peroxide (R00533, EC 1.8.3.1). Catalysed by sulfite oxidase: 107355778.
Hydrogen sulfide <=> S-Sulfanylglutathione. Hydrogen sulfide + Glutathione + Quinone <=> S-Sulfanylglutathione + Hydroquinone (R11929, EC 1.8.5.8). Catalysed by eukaryotic sulfide quinone oxidoreductase: 107340797.
S-Sulfanylglutathione <=> Sulfite. S-Sulfanylglutathione + Oxygen + H2O <=> Glutathione + Sulfite (R08678, EC 1.13.11.18). Catalysed by sulfur dioxygenase: 107343924.
Methanethiol <=> Hydrogen sulfide. Methanethiol + Oxygen + H2O <=> Hydrogen sulfide + Formaldehyde + Hydrogen peroxide (R01851, EC 1.8.3.4). Catalysed by methanethiol oxidase: 107339029, 107352868.
Thiosulfate <=> Sulfite. Thiosulfate + Cyanide ion <=> Sulfite + Thiocyanate (R01931, EC 2.8.1.1). Catalysed by thiosulfate/3-mercaptopyruvate sulfurtransferase: 107347802.
Carbamoyl phosphate <=> Ammonia + CO2. 2 ATP + Ammonia + CO2 + H2O <=> 2 ADP + Orthophosphate + Carbamoyl phosphate (R00149, EC 6.3.4.16). Catalysed by carbamoyl-phosphate synthase (ammonia): 107350432, 107350434.
D-Glucose 1-phosphate <=> UDP-glucose. UTP + D-Glucose 1-phosphate <=> Diphosphate + UDP-glucose (R00289, EC 2.7.7.9). Catalysed by UTP--glucose-1-phosphate uridylyltransferase: 107352960, 107353312.
UDP-glucose <=> UDP-glucuronate. UDP-glucose + H2O + 2 NAD+ <=> UDP-glucuronate + 2 NADH + 2 H+ (R00286, EC 1.1.1.22). Catalysed by UDPglucose 6-dehydrogenase: 107328304.
O-Phospho-L-serine <=> L-Serine. O-Phospho-L-serine + H2O <=> L-Serine + Orthophosphate (R00582, EC 3.1.3.3). Catalysed by phosphoserine phosphatase: 107355877.
Ethanol <=> Acetaldehyde. Ethanol + NADP+ <=> Acetaldehyde + NADPH + H+ (R00746, EC 1.1.1.2). Catalysed by alcohol dehydrogenase (NADP+): 107338307.
Ethanol <=> Acetaldehyde. Ethanol + NAD+ <=> Acetaldehyde + NADH + H+ (R00754, EC 1.1.1.1). Catalysed by S-(hydroxymethyl)glutathione dehydrogenase / alcohol dehydrogenase: 107344261, 107344276.
D-Fructose <=> D-Fructose 1-phosphate. ATP + D-Fructose <=> ADP + D-Fructose 1-phosphate (R00866, EC 2.7.1.3). Catalysed by ketohexokinase: 107351357.
D-Fructose 1-phosphate <=> Glycerone phosphate. D-Fructose 1-phosphate <=> Glycerone phosphate + D-Glyceraldehyde (R02568, EC 4.1.2.13). Catalysed by fructose-bisphosphate aldolase, class I: 107328687.
alpha-D-Glucose <=> beta-D-Glucose (R01602, EC 5.1.3.3). Catalysed by aldose 1-epimerase: 107334034.
D-Glucono-1,5-lactone <=> D-Gluconic acid. D-Glucono-1,5-lactone + H2O <=> D-Gluconic acid (R01519, EC 3.1.1.17). Catalysed by gluconolactonase: 107344854.
beta-D-Glucose <=> beta-D-Glucose 6-phosphate. ATP + beta-D-Glucose <=> ADP + beta-D-Glucose 6-phosphate (R01600, EC 2.7.1.1). Catalysed by hexokinase: 107330418, 107334407.
beta-D-Glucose <=> beta-D-Glucose 6-phosphate. beta-D-Glucose + ADP <=> beta-D-Glucose 6-phosphate + AMP (R09086, EC 2.7.1.147). Catalysed by ADP-dependent glucokinase: 107332063.
alpha-D-Glucose <=> alpha-D-Glucose 6-phosphate. ATP + alpha-D-Glucose <=> ADP + alpha-D-Glucose 6-phosphate (R01786, EC 2.7.1.1). Catalysed by hexokinase: 107330418, 107334407.
alpha-D-Glucose <=> alpha-D-Glucose 6-phosphate. alpha-D-Glucose + ADP <=> alpha-D-Glucose 6-phosphate + AMP (R09085, EC 2.7.1.147). Catalysed by ADP-dependent glucokinase: 107332063.
D-Glucose 1-phosphate <=> alpha-D-Glucose 6-phosphate (R00959, EC 5.4.2.2). Catalysed by phosphoglucomutase: 107347751; phosphoglucomutase / phosphopentomutase: 107344366.
Butanoyl-CoA <=> Crotonoyl-CoA. Butanoyl-CoA + FAD <=> FADH2 + Crotonoyl-CoA (R01175, EC 1.3.8.1). Catalysed by butyryl-CoA dehydrogenase: 107340803.
myo-Inositol <=> 2,4,6/3,5-Pentahydroxycyclohexanone. myo-Inositol + NAD+ <=> 2,4,6/3,5-Pentahydroxycyclohexanone + NADH + H+ (R01183, EC 1.1.1.18). Catalysed by myo-inositol 2-dehydrogenase / D-chiro-inositol 1-dehydrogenase: 107347122.
Benzoyl phosphate <=> Benzoate. Benzoyl phosphate + H2O <=> Benzoate + Orthophosphate (R01421, EC 3.6.1.7). Catalysed by acylphosphatase: 107329141.
Pyridoxamine <=> Pyridoxal. Pyridoxamine + H2O + Oxygen <=> Pyridoxal + Ammonia + Hydrogen peroxide (R01710, EC 1.4.3.5). Catalysed by pyridoxamine 5'-phosphate oxidase: 107341118, 107341121.
Pyridoxine <=> Pyridoxal. Pyridoxine + Oxygen <=> Pyridoxal + Hydrogen peroxide (R01711, EC 1.4.3.5). Catalysed by pyridoxamine 5'-phosphate oxidase: 107341118, 107341121.
L-Threonine <=> Glycine. L-Threonine <=> Glycine + Acetaldehyde (R00751, EC 4.1.2.48). Catalysed by threonine aldolase: 107341603.
(S)-Lactate <=> Pyruvate. (S)-Lactate + NAD+ <=> Pyruvate + NADH + H+ (R00703, EC 1.1.1.27). Catalysed by L-lactate dehydrogenase: 107337391.
epsilon-Caprolactone <=> 6-Hydroxyhexanoic acid. epsilon-Caprolactone + H2O <=> 6-Hydroxyhexanoic acid (R03751, EC 3.1.1.17). Catalysed by gluconolactonase: 107344854.
6-Hydroxyhexanoic acid <=> Adipate semialdehyde. 6-Hydroxyhexanoic acid + NADP+ <=> Adipate semialdehyde + NADPH + H+ (R05231, EC 1.1.1.2). Catalysed by alcohol dehydrogenase (NADP+): 107338307.
3-Hydroxy-3-(4-methylpent-3-en-1-yl)glutaryl-CoA <=> 7-Methyl-3-oxo-6-octenoyl-CoA. 3-Hydroxy-3-(4-methylpent-3-en-1-yl)glutaryl-CoA <=> 7-Methyl-3-oxo-6-octenoyl-CoA + Acetate (R08090, EC 4.1.3.4). Catalysed by hydroxymethylglutaryl-CoA lyase: 107331521, 107352609.
3-Hydroxy-5-methylhex-4-enoyl-CoA <=> 5-Methyl-3-oxo-4-hexenoyl-CoA. 3-Hydroxy-5-methylhex-4-enoyl-CoA + NAD+ <=> 5-Methyl-3-oxo-4-hexenoyl-CoA + NADH + H+ (R08094, EC 1.1.1.35). Catalysed by 3-hydroxyacyl-CoA dehydrogenase: 107338199.
O-Phospho-L-serine <=> 3-Phosphonooxypyruvate. O-Phospho-L-serine + 2-Oxoglutarate <=> 3-Phosphonooxypyruvate + L-Glutamate (R04173, EC 2.6.1.52). Catalysed by phosphoserine aminotransferase: 107350905.
Chloroacetaldehyde <=> Chloroacetic acid. Chloroacetaldehyde + NAD+ + H2O <=> Chloroacetic acid + NADH + H+ (R05286, EC 1.2.1.3). Catalysed by aldehyde dehydrogenase (NAD+): 107333300, 107349609.
trans-3-Chloro-2-propene-1-ol <=> trans-3-Chloroallyl aldehyde. trans-3-Chloro-2-propene-1-ol + NAD+ <=> trans-3-Chloroallyl aldehyde + NADH + H+ (R05233, EC 1.1.1.1). Catalysed by S-(hydroxymethyl)glutathione dehydrogenase / alcohol dehydrogenase: 107344261, 107344276.
trans-3-Chloroallyl aldehyde <=> trans-3-Chloroacrylic acid. trans-3-Chloroallyl aldehyde + H2O <=> trans-3-Chloroacrylic acid + 2 H+ (R05237, EC 1.2.1.3). Catalysed by aldehyde dehydrogenase (NAD+): 107333300, 107349609.
cis-3-Chloro-2-propene-1-ol <=> cis-3-Chloroallyl aldehyde. cis-3-Chloro-2-propene-1-ol + NAD+ <=> cis-3-Chloroallyl aldehyde + NADH + H+ (R05234, EC 1.1.1.1). Catalysed by S-(hydroxymethyl)glutathione dehydrogenase / alcohol dehydrogenase: 107344261, 107344276.
cis-3-Chloroallyl aldehyde <=> cis-3-Chloroacrylic acid. cis-3-Chloroallyl aldehyde + H2O <=> cis-3-Chloroacrylic acid + 2 H+ (R05238, EC 1.2.1.3). Catalysed by aldehyde dehydrogenase (NAD+): 107333300, 107349609.
1-Hydroxymethylnaphthalene <=> 1-Naphthaldehyde. 1-Hydroxymethylnaphthalene + NAD+ <=> 1-Naphthaldehyde + NADH + H+ (R06917, EC 1.1.1.1). Catalysed by S-(hydroxymethyl)glutathione dehydrogenase / alcohol dehydrogenase: 107344261, 107344276.
(2-Naphthyl)methanol <=> 2-Naphthaldehyde. (2-Naphthyl)methanol + NAD+ <=> 2-Naphthaldehyde + NADH + H+ (R06927, EC 1.1.1.1). Catalysed by S-(hydroxymethyl)glutathione dehydrogenase / alcohol dehydrogenase: 107344261, 107344276.
Citronellyl-CoA <=> Geranoyl-CoA. Citronellyl-CoA + Acceptor <=> Geranoyl-CoA + Reduced acceptor (R08089, EC 1.3.99.-). Catalysed by citronellyl-CoA dehydrogenase: 107356746.
L-Fuconate <=> 2-Dehydro-3-deoxy-L-fuconate. L-Fuconate <=> 2-Dehydro-3-deoxy-L-fuconate + H2O (R03688, EC 4.2.1.68). Catalysed by L-fuconate dehydratase: 107341168.
1D-chiro-Inositol <=> 1-Keto-D-chiro-inositol. 1D-chiro-Inositol + NAD+ <=> 1-Keto-D-chiro-inositol + NADH + H+ (R09951, EC 1.1.1.369). Catalysed by myo-inositol 2-dehydrogenase / D-chiro-inositol 1-dehydrogenase: 107347122.

Other genes on the map
107342346: alpha-methylacyl-CoA racemase-like [K01796; EC 5.1.99.4]
107342370: alpha-methylacyl-CoA racemase-like [K01796; EC 5.1.99.4]
107342252: pyruvate dehydrogenase protein X component-like [K13997]

The pathway described above: Microbial metabolism in diverse environments - Acropora digitifera (stony coral)
KEGG pathway adf01120
Class: Pathway map

Modules complete in this genome
Pentose phosphate pathway (Pentose phosphate cycle) (M00004)
Pentose phosphate pathway, oxidative phase, glucose-6P => ribulose-5P (M00006)
Pentose phosphate pathway, non-oxidative phase, fructose-6P => ribose-5P (M00007)
